# Cardiolipin Biosynthesis CL(i-16:0/a-17:0/23:0/a-25:0) (PW375042)

Organism: Homo sapiens
Category: Metabolic

## Description
Cardiolipin (CL) is an important component of the inner mitochondrial membrane where it constitutes about 20% of the total lipid composition. It is essential for the optimal function of numerous enzymes that are involved in mitochondrial energy metabolism (Wikipedia). Cardiolipin biosynthesis occurs mainly in the mitochondria, but there also exists an alternative synthesis route for CDP-diacylglycerol that takes place in the endoplasmic reticulum. This second route may supplement this pathway. All membrane-localized enzymes are coloured dark green in the image. First, dihydroxyacetone phosphate (or glycerone phosphate) from glycolysis is used by the cytosolic enzyme glycerol-3-phosphate dehydrogenase [NAD(+)] to synthesize sn-glycerol 3-phosphate. Second, the mitochondrial outer membrane enzyme glycerol-3-phosphate acyltransferase esterifies an acyl-group to the sn-1 position of sn-glycerol 3-phosphate to form 1-acyl-sn-glycerol 3-phosphate (lysophosphatidic acid or LPA). Third, the enzyme 1-acyl-sn-glycerol-3-phosphate acyltransferase converts LPA into phosphatidic acid (PA or 1,2-diacyl-sn-glycerol 3-phosphate) by esterifying an acyl-group to the sn-2 position of the glycerol backbone. PA is then transferred to the inner mitochondrial membrane to continue cardiolipin synthesis. Fourth, magnesium-dependent phosphatidate cytidylyltransferase catalyzes the conversion of PA into CDP-diacylglycerol. Fifth, CDP-diacylglycerol--glycerol-3-phosphate 3-phosphatidyltransferase synthesizes phosphatidylglycerophosphate (PGP). Sixth, phosphatidylglycerophosphatase and protein-tyrosine phosphatase dephosphorylates PGP to form phosphatidylglycerol (PG). Last, cardiolipin synthase catalyzes the synthesis of cardiolipin by transferring a phosphatidyl group from a second CDP-diacylglycerol to PG. It requires a divalent metal cation cofactor.

## Reactions among these elements
1. Dihydroxyacetone phosphate + NADH => Glycerol 3-phosphate + NAD; catalyst: Glycerol-3-phosphate dehydrogenase [NAD(+)], cytoplasmic (GPD1)

## Proteins
Glycerol-3-phosphate dehydrogenase [NAD(+)], cytoplasmic (GPD1, P21695); 1-Acyl-sn-glycerol-3-phosphate acyltransferase epsilon (AGPAT5, Q9NUQ2); Phosphatidate cytidylyltransferase 2 (CDS2, O95674); CDP-diacylglycerol--glycerol-3-phosphate 3-phosphatidyltransferase, mitochondrial (PGS1, Q32NB8); Phosphatidylglycerophosphatase and protein-tyrosine phosphatase 1 (PTPMT1, Q8WUK0); Cardiolipin synthase (CRLS1, Q9UJA2); Glycerol-3-phosphate acyltransferase

## Genes in the diagram
GPAM

## Metabolites
Anteisoheptadecanoyl-CoA; CDP-DG(i-16:0/a-17:0); Coenzyme A; Cytidine monophosphate; Cytidine triphosphate; Dihydroxyacetone phosphate; Glycerol 3-phosphate; Hydrogen Ion; Isohexadecanoyl-CoA; NAD; NADH; PG(16:0/16:0); Phosphate; Pyrophosphate; Water

## References
PMID 16678169, PMID 21173190, PMID 22409430, PMID 16460752